One subsystem of Aliivibrio_salmonicida_A_NWS_MAG_00012_testmultiplegenomes (TheMEMOLab/SalmonMicrobialGenomeAtlas_SMGA), a genome-scale metabolic model of Aliivibrio salmonicida: 18 reactions and 25 genes.
The model file names no subsystems; reactions are grouped by the subsystem or pathway that their identifiers have in BiGG, VMH, KEGG or MetaCyc, so a group may be only a fragment of its pathway.

reaction | equation | compartment | EC | gene rule | PMID
Carbon dioxide ammonia ligase ADP forming carbamate phosphorylating | 2 ATP + H2O + CO2 + Ammonium → 3 H+ + 2 ADP + Phosphate + Carbamoyl phosphate | cytosol | 6.3.4.16, 6.3.4.16- | Aliivibrio_salmonicida_A_NWS_MAG_00012__testmultiplegenomes.RAST.CDS.1037 | -
L Alanine glyoxylate aminotransferase | L-Alanine + Glyoxylate ⇌ Pyruvate + Glycine | cytosol | 2.6.1.44 | Aliivibrio_salmonicida_A_NWS_MAG_00012__testmultiplegenomes.RAST.CDS.2165 | -
L Alanine 2 oxoglutarate aminotransferase | 2-Oxoglutarate + L-Alanine ⇌ Pyruvate + L-Glutamate | cytosol | 2.6.1.2 | Aliivibrio_salmonicida_A_NWS_MAG_00012__testmultiplegenomes.RAST.CDS.216 | -
L Glutamate NADP plus oxidoreductase transaminating | NADP+ + 2 L-Glutamate ⇌ H+ + NADPH + 2-Oxoglutarate + L-Glutamine | cytosol | 1.4.1.13 | Aliivibrio_salmonicida_A_NWS_MAG_00012__testmultiplegenomes.RAST.CDS.760 and (Aliivibrio_salmonicida_A_NWS_MAG_00012__testmultiplegenomes.RAST.CDS.1281 or Aliivibrio_salmonicida_A_NWS_MAG_00012__testmultiplegenomes.RAST.CDS.761 or Aliivibrio_salmonicida_A_NWS_MAG_00012__testmultiplegenomes.RAST.CDS.1302) | -
L glutamate NAD plus oxidoreductase deaminating | H2O + NAD+ + L-Glutamate ⇌ H+ + Ammonium + NADH + 2-Oxoglutarate | cytosol | 1.4.1.2, 1.4.1.3, 1.4.1.4 | Aliivibrio_salmonicida_A_NWS_MAG_00012__testmultiplegenomes.RAST.CDS.827 | -
L Glutamate NADP plus oxidoreductase deaminating | H2O + NADP+ + L-Glutamate ⇌ H+ + Ammonium + NADPH + 2-Oxoglutarate | cytosol | 1.4.1.3, 1.4.1.4 | (Aliivibrio_salmonicida_A_NWS_MAG_00012__testmultiplegenomes.RAST.CDS.1302 or Aliivibrio_salmonicida_A_NWS_MAG_00012__testmultiplegenomes.RAST.CDS.1281 or Aliivibrio_salmonicida_A_NWS_MAG_00012__testmultiplegenomes.RAST.CDS.761) or Aliivibrio_salmonicida_A_NWS_MAG_00012__testmultiplegenomes.RAST.CDS.760 | -
L Aspartate 2 oxoglutarate aminotransferase | 2-Oxoglutarate + L-Aspartate ⇌ L-Glutamate + Oxaloacetate | cytosol | 2.6.1.1 | Aliivibrio_salmonicida_A_NWS_MAG_00012__testmultiplegenomes.RAST.CDS.724 or (Aliivibrio_salmonicida_A_NWS_MAG_00012__testmultiplegenomes.RAST.CDS.2373 or Aliivibrio_salmonicida_A_NWS_MAG_00012__testmultiplegenomes.RAST.CDS.1087 or Aliivibrio_salmonicida_A_NWS_MAG_00012__testmultiplegenomes.RAST.CDS.527 or Aliivibrio_salmonicida_A_NWS_MAG_00012__testmultiplegenomes.RAST.CDS.486) | -
L Glutamate ammonia ligase ADP forming | ATP + Ammonium + L-Glutamate → H+ + ADP + Phosphate + L-Glutamine | cytosol | 6.3.1.2 | Aliivibrio_salmonicida_A_NWS_MAG_00012__testmultiplegenomes.RAST.CDS.1711 | -
L aspartate L glutamine amido ligase AMP forming | ATP + H2O + L-Glutamine + L-Aspartate → 2 H+ + Diphosphate + AMP + L-Glutamate + L-Asparagine | cytosol | 6.3.5.4 | Aliivibrio_salmonicida_A_NWS_MAG_00012__testmultiplegenomes.RAST.CDS.2880 | -
L Asparagine amidohydrolase | H2O + L-Asparagine → Ammonium + L-Aspartate | cytosol | 3.5.1.1, 3.5.1.38 | Aliivibrio_salmonicida_A_NWS_MAG_00012__testmultiplegenomes.RAST.CDS.1074 | -
L Aspartic acid oxygen oxidoreductase deaminating | H2O + O2 + L-Aspartate → Ammonium + Hydrogen peroxide + Oxaloacetate | cytosol | 1.4.3.16, 1.4.3.2 | Aliivibrio_salmonicida_A_NWS_MAG_00012__testmultiplegenomes.RAST.CDS.790 | -
L Aspartate ammonia lyase | L-Aspartate ⇌ Ammonium + Fumarate | cytosol | 3.5.1.38, 4.3.1.1 | Aliivibrio_salmonicida_A_NWS_MAG_00012__testmultiplegenomes.RAST.CDS.2784 | -
2 Nomega L argininosuccinate arginine lyase fumarate forming | N(omega)-(L-Arginino)succinate ⇌ Fumarate + L-Arginine | cytosol | 4.3.2.1 | Aliivibrio_salmonicida_A_NWS_MAG_00012__testmultiplegenomes.RAST.CDS.1830 | -
L Citrulline L aspartate ligase AMP forming | ATP + L-Aspartate + L-Citrulline → 2 H+ + Diphosphate + AMP + N(omega)-(L-Arginino)succinate | cytosol | 6.3.4.5 | Aliivibrio_salmonicida_A_NWS_MAG_00012__testmultiplegenomes.RAST.CDS.1831 | -
L glutamate 1 carboxy lyase 4 aminobutanoate forming | H+ + L-Glutamate → CO2 + 4-Aminobutanoate | cytosol | 4.1.1.15 | Aliivibrio_salmonicida_A_NWS_MAG_00012__testmultiplegenomes.RAST.CDS.2933 or Aliivibrio_salmonicida_A_NWS_MAG_00012__testmultiplegenomes.RAST.CDS.1751 | -
S 1 pyrroline 5 carboxylate NADP plus oxidoreductase | 2 H2O + NADP+ + 1-Pyrroline-5-carboxylate ⇌ H+ + NADPH + L-Glutamate | cytosol | 1.5.1.12 | Aliivibrio_salmonicida_A_NWS_MAG_00012__testmultiplegenomes.RAST.CDS.448 | -
L glutamine D fructose 6 phosphate isomerase deaminating | L-Glutamine + D-Fructose 6-phosphate ⇌ L-Glutamate + D-Glucosamine 6-phosphate | cytosol | 2.6.1.16 | Aliivibrio_salmonicida_A_NWS_MAG_00012__testmultiplegenomes.RAST.CDS.2418 | -
L Alanine NAD plus oxidoreductase deaminating | H2O + NAD+ + L-Alanine ⇌ H+ + Ammonium + Pyruvate + NADH | cytosol | 1.4.1.1 | Aliivibrio_salmonicida_A_NWS_MAG_00012__testmultiplegenomes.RAST.CDS.1762 | -

Subsystem: Alanine, aspartate and glutamate metabolism